A KEGG organism pathway
Organism: Streptococcus suis GZ1 (serotype 2) (Prokaryotes > Bacteria > Bacilli > Streptococcus)
The steps and any description are KEGG's general ones. This genome's genes are matched to them by orthology.

Reaction sequence 1
Step 1: 5-Phospho-alpha-D-ribose 1-diphosphate + L-Glutamine => 5-Phosphoribosylamine. 5-Phosphoribosylamine + Diphosphate + L-Glutamate <=> L-Glutamine + 5-Phospho-alpha-D-ribose 1-diphosphate + H2O (R01072, EC 2.4.2.14). Catalysed by amidophosphoribosyltransferase: SSGZ1_0027.
Step 2: 5-Phosphoribosylamine => 5'-Phosphoribosylglycinamide. ATP + 5-Phosphoribosylamine + Glycine <=> ADP + Orthophosphate + 5'-Phosphoribosylglycinamide (R04144, EC 6.3.4.13). Catalysed by phosphoribosylamine---glycine ligase: SSGZ1_0031.
Step 3: 5'-Phosphoribosylglycinamide => 5'-Phosphoribosyl-N-formylglycinamide. 10-Formyltetrahydrofolate + 5'-Phosphoribosylglycinamide <=> Tetrahydrofolate + 5'-Phosphoribosyl-N-formylglycinamide (R04325, EC 2.1.2.2). Catalysed by phosphoribosylglycinamide formyltransferase 1: SSGZ1_0029.
Step 4: 5'-Phosphoribosyl-N-formylglycinamide => 2-(Formamido)-N1-(5'-phosphoribosyl)acetamidine. ATP + 5'-Phosphoribosyl-N-formylglycinamide + L-Glutamine + H2O <=> ADP + Orthophosphate + 2-(Formamido)-N1-(5'-phosphoribosyl)acetamidine + L-Glutamate (R04463, EC 6.3.5.3). Catalysed by phosphoribosylformylglycinamidine synthase: SSGZ1_0026.
Step 5: 2-(Formamido)-N1-(5'-phosphoribosyl)acetamidine => Aminoimidazole ribotide. ATP + 2-(Formamido)-N1-(5'-phosphoribosyl)acetamidine <=> ADP + Orthophosphate + Aminoimidazole ribotide (R04208, EC 6.3.3.1). Catalysed by phosphoribosylformylglycinamidine cyclo-ligase: SSGZ1_0028.
Step 6: Aminoimidazole ribotide => 5-Carboxyamino-1-(5-phospho-D-ribosyl)imidazole. ATP + Aminoimidazole ribotide + HCO3- <=> ADP + Orthophosphate + 5-Carboxyamino-1-(5-phospho-D-ribosyl)imidazole (R07404, EC 6.3.4.18). Catalysed by 5-(carboxyamino)imidazole ribonucleotide synthase: SSGZ1_0033.
Step 7: 5-Carboxyamino-1-(5-phospho-D-ribosyl)imidazole <=> 1-(5-Phospho-D-ribosyl)-5-amino-4-imidazolecarboxylate (R07405, EC 5.4.99.18). Catalysed by 5-(carboxyamino)imidazole ribonucleotide mutase: SSGZ1_0032.
Step 8: 1-(5-Phospho-D-ribosyl)-5-amino-4-imidazolecarboxylate <=> 1-(5'-Phosphoribosyl)-5-amino-4-(N-succinocarboxamide)-imidazole. ATP + 1-(5-Phospho-D-ribosyl)-5-amino-4-imidazolecarboxylate + L-Aspartate <=> ADP + Orthophosphate + 1-(5'-Phosphoribosyl)-5-amino-4-(N-succinocarboxamide)-imidazole (R04591, EC 6.3.2.6). Catalysed by phosphoribosylaminoimidazole-succinocarboxamide synthase: SSGZ1_0025.
Step 9: 1-(5'-Phosphoribosyl)-5-amino-4-(N-succinocarboxamide)-imidazole <=> 1-(5'-Phosphoribosyl)-5-amino-4-imidazolecarboxamide. 1-(5'-Phosphoribosyl)-5-amino-4-(N-succinocarboxamide)-imidazole <=> Fumarate + 1-(5'-Phosphoribosyl)-5-amino-4-imidazolecarboxamide (R04559, EC 4.3.2.2). Catalysed by adenylosuccinate lyase: SSGZ1_0036.
Step 10: 1-(5'-Phosphoribosyl)-5-amino-4-imidazolecarboxamide => 1-(5'-Phosphoribosyl)-5-formamido-4-imidazolecarboxamide. 10-Formyltetrahydrofolate + 1-(5'-Phosphoribosyl)-5-amino-4-imidazolecarboxamide <=> Tetrahydrofolate + 1-(5'-Phosphoribosyl)-5-formamido-4-imidazolecarboxamide (R04560, EC 2.1.2.3). Catalysed by phosphoribosylaminoimidazolecarboxamide formyltransferase / IMP cyclohydrolase: SSGZ1_0030.
Step 11: 1-(5'-Phosphoribosyl)-5-formamido-4-imidazolecarboxamide <=> IMP. IMP + H2O <=> 1-(5'-Phosphoribosyl)-5-formamido-4-imidazolecarboxamide (R01127, EC 3.5.4.10). Catalysed by phosphoribosylaminoimidazolecarboxamide formyltransferase / IMP cyclohydrolase: SSGZ1_0030.

Reaction sequence 2
Step 1: IMP => Xanthosine 5'-phosphate. IMP + NAD+ + H2O <=> Xanthosine 5'-phosphate + NADH + H+ (R01130, EC 1.1.1.205). Catalysed by IMP dehydrogenase: SSGZ1_1978.
Step 2: Xanthosine 5'-phosphate => GMP. ATP + Xanthosine 5'-phosphate + Ammonia <=> AMP + Diphosphate + GMP (R01230, EC 6.3.5.2). Catalysed by GMP synthase (glutamine-hydrolysing): SSGZ1_0841. Alternatively: ATP + Xanthosine 5'-phosphate + L-Glutamine + H2O <=> AMP + Diphosphate + GMP + L-Glutamate (R01231, EC 6.3.5.2). Catalysed by GMP synthase (glutamine-hydrolysing): SSGZ1_0841.
Step 3: GMP <=> GDP. ATP + GMP <=> ADP + GDP (R00332, EC 2.7.4.8). Catalysed by guanylate kinase: SSGZ1_0375.
Step 4: GDP <=> GTP. ATP + GDP <=> ADP + GTP (R00330, EC 2.7.4.6). Catalysed by nucleoside-diphosphate kinase: SSGZ1_0820.

Reaction sequence 3
Step 1: IMP => N6-(1,2-Dicarboxyethyl)-AMP. GTP + IMP + L-Aspartate <=> GDP + Orthophosphate + N6-(1,2-Dicarboxyethyl)-AMP (R01135, EC 6.3.4.4). Catalysed by adenylosuccinate synthase: SSGZ1_1780.
Step 2: N6-(1,2-Dicarboxyethyl)-AMP => AMP. N6-(1,2-Dicarboxyethyl)-AMP <=> Fumarate + AMP (R01083, EC 4.3.2.2). Catalysed by adenylosuccinate lyase: SSGZ1_0036.
Step 3: AMP <=> ADP. ATP + AMP <=> 2 ADP (R00127, EC 2.7.4.3). Catalysed by adenylate kinase: SSGZ1_0089.
Step 4: ADP <=> ATP. ATP + NDP <=> ADP + Nucleoside triphosphate (R00331, EC 2.7.4.6). Catalysed by nucleoside-diphosphate kinase: SSGZ1_0820.

Reaction sequence 4
Step 1: ADP => dADP. dADP + Thioredoxin disulfide + H2O <=> Thioredoxin + ADP (R02017, EC 1.17.4.1). Catalysed by ribonucleoside-diphosphate reductase alpha chain: SSGZ1_1062; ribonucleoside-diphosphate reductase beta chain: SSGZ1_1064.
Step 2: dADP <=> dATP. ATP + dADP <=> ADP + dATP (R01137, EC 2.7.4.6). Catalysed by nucleoside-diphosphate kinase: SSGZ1_0820.
Step 3: New starting compound: GDP => dGDP. dGDP + Thioredoxin disulfide + H2O <=> GDP + Thioredoxin (R02019, EC 1.17.4.1). Catalysed by ribonucleoside-diphosphate reductase alpha chain: SSGZ1_1062; ribonucleoside-diphosphate reductase beta chain: SSGZ1_1064.
Step 4: dGDP <=> dGTP. ATP + dGDP <=> ADP + dGTP (R01857, EC 2.7.4.6). Catalysed by nucleoside-diphosphate kinase: SSGZ1_0820.
Step 5: New starting compound: CDP => dCDP. dCDP + Thioredoxin disulfide + H2O <=> Thioredoxin + CDP (R02024, EC 1.17.4.1). Catalysed by ribonucleoside-diphosphate reductase alpha chain: SSGZ1_1062; ribonucleoside-diphosphate reductase beta chain: SSGZ1_1064.
Step 6: dCDP => dCTP. ATP + dCDP <=> ADP + dCTP (R02326, EC 2.7.4.6). Catalysed by nucleoside-diphosphate kinase: SSGZ1_0820.
Step 7: New starting compound: UDP => dUDP. dUDP + Thioredoxin disulfide + H2O <=> Thioredoxin + UDP (R02018, EC 1.17.4.1). Catalysed by ribonucleoside-diphosphate reductase alpha chain: SSGZ1_1062; ribonucleoside-diphosphate reductase beta chain: SSGZ1_1064.
Step 8: dUDP => dUTP. ATP + dUDP <=> ADP + dUTP (R02331, EC 2.7.4.6). Catalysed by nucleoside-diphosphate kinase: SSGZ1_0820.

Reaction sequence 5 (genes listed for only part of it)
Step 1: AMP => IMP. Reaction R00181. No gene is listed for this step.
Step 2: IMP => Inosine. IMP + H2O <=> Inosine + Orthophosphate (R01126, EC 3.1.3.5). Catalysed by 5'-nucleotidase: SSGZ1_1372; 2',3'-cyclic-nucleotide 2'-phosphodiesterase / 3'-nucleotidase / 5'-nucleotidase: SSGZ1_0885; 5'-nucleotidase / UDP-sugar diphosphatase: SSGZ1_1922.
Step 3: From the substrate of step 1: AMP => Adenosine. AMP + H2O <=> Adenosine + Orthophosphate (R00183, EC 3.1.3.5). Catalysed by 5'-nucleotidase: SSGZ1_1372; 2',3'-cyclic-nucleotide 2'-phosphodiesterase / 3'-nucleotidase / 5'-nucleotidase: SSGZ1_0885; 5'-nucleotidase / UDP-sugar diphosphatase: SSGZ1_1922.
Step 4: Adenosine => Inosine. Adenosine + H2O <=> Inosine + Ammonia (R01560, EC 3.5.4.4). Catalysed by adenosine deaminase: SSGZ1_0529.
Step 5: Inosine <=> Hypoxanthine. Inosine + Orthophosphate <=> Hypoxanthine + alpha-D-Ribose 1-phosphate (R01863, EC 2.4.2.1). Catalysed by purine-nucleoside phosphorylase: SSGZ1_1281; purine-nucleoside phosphorylase: SSGZ1_1280.
Step 6: Hypoxanthine => Xanthine. Reaction R01768 or R01769. No gene is listed for this step.
Step 7: Xanthine => Urate. Reaction R02103 or R02107. No gene is listed for this step.

Reaction sequence 6 (genes listed for only part of it)
Step 1: GMP => Guanosine. GMP + H2O <=> Guanosine + Orthophosphate (R01227, EC 3.1.3.5). Catalysed by 5'-nucleotidase: SSGZ1_1372; 2',3'-cyclic-nucleotide 2'-phosphodiesterase / 3'-nucleotidase / 5'-nucleotidase: SSGZ1_0885; 5'-nucleotidase / UDP-sugar diphosphatase: SSGZ1_1922.
Step 2: Guanosine <=> Guanine. Guanosine + Orthophosphate <=> Guanine + alpha-D-Ribose 1-phosphate (R02147, EC 2.4.2.1). Catalysed by purine-nucleoside phosphorylase: SSGZ1_1281; purine-nucleoside phosphorylase: SSGZ1_1280.
Step 3: Guanine => Xanthine. Reaction R01676. No gene is listed for this step.
Step 4: Xanthine => Urate. Reaction R02103 or R02107. No gene is listed for this step.

Further reactions
- D-Ribose 5-phosphate => 5-Phospho-alpha-D-ribose 1-diphosphate. ATP + D-Ribose 5-phosphate <=> AMP + 5-Phospho-alpha-D-ribose 1-diphosphate (R01049, EC 2.7.6.1). Catalysed by ribose-phosphate pyrophosphokinase: SSGZ1_0939, SSGZ1_0020.
- 1-(5'-Phosphoribosyl)-5-amino-4-imidazolecarboxamide <=> 5-Amino-4-imidazolecarboxyamide. 1-(5'-Phosphoribosyl)-5-amino-4-imidazolecarboxamide + Diphosphate <=> 5-Amino-4-imidazolecarboxyamide + 5-Phospho-alpha-D-ribose 1-diphosphate (R04378, EC 2.4.2.7). Catalysed by adenine phosphoribosyltransferase: SSGZ1_1158.
- Hypoxanthine => IMP. IMP + Diphosphate <=> Hypoxanthine + 5-Phospho-alpha-D-ribose 1-diphosphate (R01132, EC 2.4.2.8). Catalysed by hypoxanthine phosphoribosyltransferase: SSGZ1_0014.
- Adenine <=> Deoxyadenosine. Deoxyadenosine + Orthophosphate <=> Adenine + 2-Deoxy-D-ribose 1-phosphate (R02557, EC 2.4.2.1). Catalysed by purine-nucleoside phosphorylase: SSGZ1_1281; purine-nucleoside phosphorylase: SSGZ1_1280.
- dAMP <=> dADP. ATP + dAMP <=> ADP + dADP (R01547, EC 2.7.4.3). Catalysed by adenylate kinase: SSGZ1_0089.
- dAMP <=> Deoxyadenosine. dAMP + H2O <=> Deoxyadenosine + Orthophosphate (R02088, EC 3.1.3.5). Catalysed by 5'-nucleotidase: SSGZ1_1372; 2',3'-cyclic-nucleotide 2'-phosphodiesterase / 3'-nucleotidase / 5'-nucleotidase: SSGZ1_0885; 5'-nucleotidase / UDP-sugar diphosphatase: SSGZ1_1922.
- Deoxyadenosine => Deoxyinosine. Deoxyadenosine + H2O <=> Deoxyinosine + Ammonia (R02556, EC 3.5.4.4). Catalysed by adenosine deaminase: SSGZ1_0529.
- Deoxyinosine <=> Hypoxanthine. Deoxyinosine + Orthophosphate <=> Hypoxanthine + 2-Deoxy-D-ribose 1-phosphate (R02748, EC 2.4.2.1). Catalysed by purine-nucleoside phosphorylase: SSGZ1_1281; purine-nucleoside phosphorylase: SSGZ1_1280.
- AMP <=> Adenine. AMP + Diphosphate <=> Adenine + 5-Phospho-alpha-D-ribose 1-diphosphate (R00190, EC 2.4.2.7). Catalysed by adenine phosphoribosyltransferase: SSGZ1_1158.
- Adenosine <=> Adenine. Adenosine + Orthophosphate <=> Adenine + alpha-D-Ribose 1-phosphate (R01561, EC 2.4.2.1). Catalysed by purine-nucleoside phosphorylase: SSGZ1_1281; purine-nucleoside phosphorylase: SSGZ1_1280.
- Xanthine => Xanthosine 5'-phosphate. Xanthosine 5'-phosphate + Diphosphate <=> Xanthine + 5-Phospho-alpha-D-ribose 1-diphosphate (R02142, EC 2.4.2.8). Catalysed by hypoxanthine phosphoribosyltransferase: SSGZ1_0014.
- Xanthosine 5'-phosphate => Xanthosine. Xanthosine 5'-phosphate + H2O <=> Xanthosine + Orthophosphate (R02719, EC 3.1.3.5). Catalysed by 5'-nucleotidase: SSGZ1_1372; 2',3'-cyclic-nucleotide 2'-phosphodiesterase / 3'-nucleotidase / 5'-nucleotidase: SSGZ1_0885; 5'-nucleotidase / UDP-sugar diphosphatase: SSGZ1_1922.
- Xanthosine <=> Xanthine. Xanthosine + Orthophosphate <=> Xanthine + alpha-D-Ribose 1-phosphate (R02297, EC 2.4.2.1). Catalysed by purine-nucleoside phosphorylase: SSGZ1_1281; purine-nucleoside phosphorylase: SSGZ1_1280.
- Carbamoyl phosphate => HCO3- + Ammonia. ATP + Ammonia + HCO3- <=> ADP + Carbamoyl phosphate + H2O (R00150, EC 2.7.2.2). Catalysed by carbamate kinase: SSGZ1_0618.
- ATP => dATP. ATP + Formate <=> dATP + CO2 + H2O (R11634, EC 1.1.98.6). Catalysed by ribonucleoside-triphosphate reductase (formate): SSGZ1_1924.
- GMP => IMP. IMP + Ammonia + NADP+ <=> GMP + NADPH + H+ (R01134, EC 1.7.1.7). Catalysed by GMP reductase: SSGZ1_0797.
- Guanine => GMP. GMP + Diphosphate <=> Guanine + 5-Phospho-alpha-D-ribose 1-diphosphate (R01229, EC 2.4.2.8). Catalysed by hypoxanthine phosphoribosyltransferase: SSGZ1_0014.
- dGTP => dGMP. dGTP + H2O <=> dGMP + Diphosphate (R01855, EC 3.6.1.-). Catalysed by XTP/dITP diphosphohydrolase: SSGZ1_1536.
- dGMP <=> Deoxyguanosine. dGMP + H2O <=> Deoxyguanosine + Orthophosphate (R01968, EC 3.1.3.5). Catalysed by 5'-nucleotidase: SSGZ1_1372; 2',3'-cyclic-nucleotide 2'-phosphodiesterase / 3'-nucleotidase / 5'-nucleotidase: SSGZ1_0885; 5'-nucleotidase / UDP-sugar diphosphatase: SSGZ1_1922.
- dGMP <=> dGDP. ATP + dGMP <=> ADP + dGDP (R02090, EC 2.7.4.8). Catalysed by guanylate kinase: SSGZ1_0375.
- N6-Succino-2-amino-2'-deoxyadenylate => dZMP. N6-Succino-2-amino-2'-deoxyadenylate <=> dZMP + Fumarate (R12851, EC 4.3.2.2). Catalysed by adenylosuccinate lyase: SSGZ1_0036.
- dZMP => dZDP. dZMP + ATP <=> dZDP + ADP (R12852, EC 2.7.4.8). Catalysed by guanylate kinase: SSGZ1_0375.
- dZDP => dZTP. dZDP + ATP <=> dZTP + ADP (R12853, EC 2.7.4.6). Catalysed by nucleoside-diphosphate kinase: SSGZ1_0820.
- Deoxyguanosine <=> Guanine. Deoxyguanosine + Orthophosphate <=> Guanine + 2-Deoxy-D-ribose 1-phosphate (R01969, EC 2.4.2.1). Catalysed by purine-nucleoside phosphorylase: SSGZ1_1281; purine-nucleoside phosphorylase: SSGZ1_1280.
- dGTP => Deoxyguanosine. dGTP + H2O <=> Deoxyguanosine + Triphosphate (R01856, EC 3.1.5.1). Catalysed by dGTPase: SSGZ1_0324.
- GTP => Guanosine 3'-diphosphate 5'-triphosphate. ATP + GTP <=> AMP + Guanosine 3'-diphosphate 5'-triphosphate (R00429, EC 2.7.6.5). Catalysed by GTP diphosphokinase / guanosine-3',5'-bis(diphosphate) 3'-diphosphatase: SSGZ1_1901; GTP pyrophosphokinase: SSGZ1_0937.
- Guanosine 3',5'-bis(diphosphate) <=> GDP. Guanosine 3',5'-bis(diphosphate) + H2O <=> GDP + Diphosphate (R00336, EC 3.1.7.2). Catalysed by GTP diphosphokinase / guanosine-3',5'-bis(diphosphate) 3'-diphosphatase: SSGZ1_1901.
- GTP => dGTP. GTP + Formate <=> dGTP + CO2 + H2O (R11633, EC 1.1.98.6). Catalysed by ribonucleoside-triphosphate reductase (formate): SSGZ1_1924.
- IDP <=> ITP. ATP + IDP <=> ADP + ITP (R00722, EC 2.7.4.6). Catalysed by nucleoside-diphosphate kinase: SSGZ1_0820.
- ITP => IMP. ITP + H2O <=> IMP + Diphosphate (R00720, EC 3.6.1.66). Catalysed by XTP/dITP diphosphohydrolase: SSGZ1_1536.
- ADP-ribose => D-Ribose 5-phosphate. ADP-ribose + H2O <=> AMP + D-Ribose 5-phosphate (R01054, EC 3.6.1.13, 3.6.1.-). Catalysed by ADP-ribose diphosphatase: SSGZ1_1414.
- alpha-D-Ribose 1-phosphate <=> D-Ribose 5-phosphate (R01057, EC 5.4.2.2, 5.4.2.7). Catalysed by phosphoglucomutase: SSGZ1_0675; phosphopentomutase: SSGZ1_1283.
- XTP => Xanthosine 5'-phosphate. XTP + H2O <=> Xanthosine 5'-phosphate + Diphosphate (R02720, EC 3.6.1.66). Catalysed by XTP/dITP diphosphohydrolase: SSGZ1_1536.
- dIDP <=> dITP. ATP + dIDP <=> ADP + dITP (R03530, EC 2.7.4.6). Catalysed by nucleoside-diphosphate kinase: SSGZ1_0820.
- dITP => 2'-Deoxyinosine 5'-phosphate. dITP + H2O <=> 2'-Deoxyinosine 5'-phosphate + Diphosphate (R03531, EC 3.6.1.66). Catalysed by XTP/dITP diphosphohydrolase: SSGZ1_1536.
- 2',3'-Cyclic AMP => 3'-AMP. 2',3'-Cyclic AMP + H2O <=> 3'-AMP (R03537, EC 3.1.4.16). Catalysed by 2',3'-cyclic-nucleotide 2'-phosphodiesterase / 3'-nucleotidase: SSGZ1_1902; 2',3'-cyclic-nucleotide 2'-phosphodiesterase / 3'-nucleotidase / 5'-nucleotidase: SSGZ1_0885.
- 3'-AMP => Adenosine. 3'-AMP + H2O <=> Adenosine + Orthophosphate (R01562, EC 3.1.3.6). Catalysed by 2',3'-cyclic-nucleotide 2'-phosphodiesterase / 3'-nucleotidase: SSGZ1_1902; 2',3'-cyclic-nucleotide 2'-phosphodiesterase / 3'-nucleotidase / 5'-nucleotidase: SSGZ1_0885.
- 2',3'-Cyclic GMP => Guanosine 3'-phosphate. 2',3'-Cyclic GMP + H2O <=> Guanosine 3'-phosphate (R05135, EC 3.1.4.16). Catalysed by 2',3'-cyclic-nucleotide 2'-phosphodiesterase / 3'-nucleotidase: SSGZ1_1902; 2',3'-cyclic-nucleotide 2'-phosphodiesterase / 3'-nucleotidase / 5'-nucleotidase: SSGZ1_0885.
- Guanosine 3'-phosphate => Guanosine. Guanosine 3'-phosphate + H2O <=> Guanosine + Orthophosphate (R02148, EC 3.1.3.6). Catalysed by 2',3'-cyclic-nucleotide 2'-phosphodiesterase / 3'-nucleotidase: SSGZ1_1902; 2',3'-cyclic-nucleotide 2'-phosphodiesterase / 3'-nucleotidase / 5'-nucleotidase: SSGZ1_0885.

The pathway described above: Purine metabolism - Streptococcus suis GZ1 (serotype 2)
KEGG pathway ssw00230
Class: Metabolism > Nucleotide metabolism

Modules complete in this genome
- De novo purine biosynthesis, PRPP + glutamine => IMP (M00048)
- Adenine ribonucleotide biosynthesis, IMP => ADP,ATP (M00049)
- Guanine ribonucleotide biosynthesis, IMP => GDP,GTP (M00050)
- Deoxyribonucleotide biosynthesis, ADP/GDP/CDP/UDP => dATP/dGTP/dCTP/dUTP (M00053)
- PRPP biosynthesis, ribose-5P => PRPP (M00005)
